One subsystem of Curtobacterium sp. Leaf154 (dtriadis/ModelSEEDpy), a genome-scale metabolic model of Curtobacterium sp. Leaf154: 16 reactions and 7 genes.
The model file names no subsystems; reactions are grouped by the subsystem or pathway that their identifiers have in BiGG, VMH, KEGG or MetaCyc, so a group may be only a fragment of its pathway.

1. Propanoyl-CoA:carbon-dioxide ligase (ADP-forming), EC 6.4.1.3
   ATP + Propionyl-CoA + H2CO3 => ADP + Phosphate + H+ + D-methylmalonyl-CoA  (cytosol)
   Genes: ASF75_RS09705

2. 2-methylpropanoyl-CoA:enzyme N6-(dihydrolipoyl)lysine S-(2-methylpropanoyl)transferase, EC 2.3.1.168
   Dihydrolipoamide + Isobutyryl-CoA <=> CoA + S-(2-Methylpropionyl)-dihydrolipoamide  (cytosol)
   Genes: ASF75_RS06280

3. rxn07431, EC 1.2.4.4
   Lipoamide + 2-Methyl-1-hydroxypropyl-TPP <=> TPP + S-(2-Methylpropionyl)-dihydrolipoamide  (cytosol)
   Genes: ASF75_RS06290 and ASF75_RS06285

4. rxn07434, EC 1.2.4.4
   TPP + H+ + 3MOP => CO2 + 2-Methyl-1-hydroxybutyl-TPP  (cytosol)
   Genes: ASF75_RS06290 and ASF75_RS06285

5. rxn07435, EC 1.2.4.4
   Lipoamide + 2-Methyl-1-hydroxybutyl-TPP <=> TPP + S-(2-Methylbutanoyl)-dihydrolipoamide-E  (cytosol)
   Genes: ASF75_RS06290 and ASF75_RS06285

6. rxn07433, EC 1.2.4.4
   Lipoamide + 3-Methyl-1-hydroxybutyl-TPP <=> TPP + S-(3-Methylbutanoyl)-dihydrolipoamide-E  (cytosol)
   Genes: ASF75_RS06290 and ASF75_RS06285

7. rxn07430, EC 1.2.4.4
   TPP + H+ + 3-Methyl-2-oxobutanoate => CO2 + 2-Methyl-1-hydroxypropyl-TPP  (cytosol)
   Genes: ASF75_RS06290 and ASF75_RS06285

8. rxn07432, EC 1.2.4.4
   TPP + H+ + 4MOP => CO2 + 3-Methyl-1-hydroxybutyl-TPP  (cytosol)
   Genes: ASF75_RS06290 and ASF75_RS06285

9. 3-methylbutanoyl-CoA:enzyme N6-(dihydrolipoyl)lysine S-(3-methylbutanoyl)transferase, EC 2.3.1.168
   Dihydrolipoamide + Isovaleryl-CoA <=> CoA + S-(3-Methylbutanoyl)-dihydrolipoamide-E  (cytosol)
   Genes: ASF75_RS06280

10. (S)-2-methylbutanoyl-CoA:enzyme N6-(dihydrolipoyl)lysine S-(2-methylbutanoyl)transferase, EC 2.3.1.168
   Dihydrolipoamide + 2-Methylbutyryl-CoA <=> CoA + S-(2-Methylbutanoyl)-dihydrolipoamide-E  (cytosol)
   Genes: ASF75_RS06280

11. L-Isoleucine:2-oxoglutarate aminotransferase, EC 2.6.1.42
   2-Oxoglutarate + L-Isoleucine <=> L-Glutamate + 3MOP  (cytosol)
   Genes: ASF75_RS10170

12. L-Valine:2-oxoglutarate aminotransferase, EC 2.6.1.42, 2.6.1.6
   2-Oxoglutarate + L-Valine <=> L-Glutamate + 3-Methyl-2-oxobutanoate  (cytosol)
   Genes: ASF75_RS10170

13. L-Leucine:2-oxoglutarate aminotransferase, EC 2.6.1.42, 2.6.1.6, 2.6.1.67
   2-Oxoglutarate + L-Leucine <=> L-Glutamate + 4MOP  (cytosol)
   Genes: ASF75_RS10170

14. (S)-3-Hydroxyisobutyryl-CoA hydro-lyase, EC 4.2.1.17
   H2O + Methacrylyl-CoA <=> (S)-3-Hydroxyisobutyryl-CoA  (cytosol)
   Genes: ASF75_RS01800

15. (2S,3S)-3-Hydroxy-2-methylbutanoyl-CoA hydro-liase, EC 4.2.1.17
   2-methyl-3-hydroxy-butyryl-CoA <=> H2O + Tiglyl-CoA  (cytosol)
   Genes: ASF75_RS01800

16. acetyl-CoA:propanoyl-CoA 2-C-acetyltransferase, EC 2.3.1.16, 2.3.1.9
   Acetyl-CoA + Propionyl-CoA <=> CoA + 2-Methylacetoacetyl-CoA  (cytosol)
   Genes: ASF75_RS01805

Subsystem: Valine, leucine and isoleucine degradation